One subsystem of ecModel_batch (SysBioChalmers/EnzymeConstrained_humanModels), a genome-scale metabolic model of Homo sapiens: 21240 reactions and 2308 genes (part 91 of 103).
The model file names no subsystems; reactions are grouped by the subsystem or pathway that their identifiers have in BiGG, VMH, KEGG or MetaCyc, so a group may be only a fragment of its pathway.

reaction | equation | compartment | EC | gene rule | PMID
(reversible) (No8) | 9.25926e-05 prot_P41227 [extracellular] + pmet_HMR_1088_REV [cytosol] => CoA [cytosol] + N-acetyl-LTE4 [cytosol] | several | - | NAA10 | -
(reversible) (No9) | 7.21501e-06 prot_Q9H237 [extracellular] + pmet_HMR_1088_REV [cytosol] => CoA [cytosol] + N-acetyl-LTE4 [cytosol] | several | - | PORCN | -
(reversible) (No10) | 7.21501e-06 prot_Q96MV8 [extracellular] + pmet_HMR_1088_REV [cytosol] => CoA [cytosol] + N-acetyl-LTE4 [cytosol] | several | - | ZDHHC15 | -
(reversible) (No11) | 7.21501e-06 prot_Q8NCC3 [extracellular] + pmet_HMR_1088_REV [cytosol] => CoA [cytosol] + N-acetyl-LTE4 [cytosol] | several | - | PLA2G15 | -
(reversible) (No12) | 7.21501e-06 prot_Q9UIJ5 [extracellular] + pmet_HMR_1088_REV [cytosol] => CoA [cytosol] + N-acetyl-LTE4 [cytosol] | several | - | ZDHHC2 | -
(reversible) (No13) | 7.21501e-06 prot_O15498 [extracellular] + pmet_HMR_1088_REV [cytosol] => CoA [cytosol] + N-acetyl-LTE4 [cytosol] | several | - | YKT6 | -
(reversible) (No14) | 7.21501e-06 prot_Q9BTE0 [extracellular] + pmet_HMR_1088_REV [cytosol] => CoA [cytosol] + N-acetyl-LTE4 [cytosol] | several | - | NAT9 | -
(reversible) (No15) | 7.21501e-06 prot_Q86UY6 [extracellular] + pmet_HMR_1088_REV [cytosol] => CoA [cytosol] + N-acetyl-LTE4 [cytosol] | several | - | NAA40 | -
(reversible) (No16) | 0.000383894 prot_Q6P1A2 [extracellular] + pmet_HMR_1088_REV [cytosol] => CoA [cytosol] + N-acetyl-LTE4 [cytosol] | several | - | LPCAT3 | -
(reversible) (No17) | 0.00154321 prot_Q9GZZ1 [extracellular] + pmet_HMR_1088_REV [cytosol] => CoA [cytosol] + N-acetyl-LTE4 [cytosol] | several | - | NAA50 | -
(reversible) (No18) | 7.21501e-06 prot_Q9H7X0 [extracellular] + pmet_HMR_1088_REV [cytosol] => CoA [cytosol] + N-acetyl-LTE4 [cytosol] | several | - | NAA60 | -
(reversible) (No19) | 7.21501e-06 prot_Q92604 [extracellular] + pmet_HMR_1088_REV [cytosol] => CoA [cytosol] + N-acetyl-LTE4 [cytosol] | several | - | LPGAT1 | -
(reversible) (No20) | 7.21501e-06 prot_Q96N66 [extracellular] + pmet_HMR_1088_REV [cytosol] => CoA [cytosol] + N-acetyl-LTE4 [cytosol] | several | - | MBOAT7 | -
(reversible) (No21) | 7.21501e-06 prot_Q9NWW9 [extracellular] + pmet_HMR_1088_REV [cytosol] => CoA [cytosol] + N-acetyl-LTE4 [cytosol] | several | - | PLAAT2 | -
(reversible) (No22) | 7.21501e-06 prot_Q9H0A0 [extracellular] + pmet_HMR_1088_REV [cytosol] => CoA [cytosol] + N-acetyl-LTE4 [cytosol] | several | - | NAT10 | -
(reversible) (No23) | 7.21501e-06 prot_Q9NPG8 [extracellular] + pmet_HMR_1088_REV [cytosol] => CoA [cytosol] + N-acetyl-LTE4 [cytosol] | several | - | ZDHHC4 | -
(reversible) (No24) | 7.21501e-06 prot_Q5FWF5 [extracellular] + pmet_HMR_1088_REV [cytosol] => CoA [cytosol] + N-acetyl-LTE4 [cytosol] | several | - | ESCO1 | -
(reversible) (No25) | 7.21501e-06 prot_Q6ZWT7 [extracellular] + pmet_HMR_1088_REV [cytosol] => CoA [cytosol] + N-acetyl-LTE4 [cytosol] | several | - | MBOAT2 | -
(reversible) (No26) | 7.21501e-06 prot_Q9UHE5 [extracellular] + pmet_HMR_1088_REV [cytosol] => CoA [cytosol] + N-acetyl-LTE4 [cytosol] | several | - | NAT8 | -
(reversible) (No27) | 7.21501e-06 prot_Q9Y234 [extracellular] + pmet_HMR_1088_REV [cytosol] => CoA [cytosol] + N-acetyl-LTE4 [cytosol] | several | - | LIPT1 | -
(reversible) (No28) | 0.000383894 prot_Q8NF37 [extracellular] + pmet_HMR_1088_REV [cytosol] => CoA [cytosol] + N-acetyl-LTE4 [cytosol] | several | - | LPCAT1 | -
(reversible) (No29) | 7.21501e-06 prot_Q9NXF8 [extracellular] + pmet_HMR_1088_REV [cytosol] => CoA [cytosol] + N-acetyl-LTE4 [cytosol] | several | - | ZDHHC7 | -
(reversible) (No30) | 7.21501e-06 prot_Q9C0B5 [extracellular] + pmet_HMR_1088_REV [cytosol] => CoA [cytosol] + N-acetyl-LTE4 [cytosol] | several | - | ZDHHC5 | -
(reversible) (No31) | 7.21501e-06 prot_Q8WTX9 [extracellular] + pmet_HMR_1088_REV [cytosol] => CoA [cytosol] + N-acetyl-LTE4 [cytosol] | several | - | ZDHHC1 | -
(reversible) (No32) | 7.21501e-06 prot_Q96GR4 [extracellular] + pmet_HMR_1088_REV [cytosol] => CoA [cytosol] + N-acetyl-LTE4 [cytosol] | several | - | ZDHHC12 | -
(reversible) (No33) | 7.21501e-06 prot_Q9NYG2 [extracellular] + pmet_HMR_1088_REV [cytosol] => CoA [cytosol] + N-acetyl-LTE4 [cytosol] | several | - | ZDHHC3 | -
(reversible) (No34) | 7.21501e-06 prot_Q8WVZ1 [extracellular] + pmet_HMR_1088_REV [cytosol] => CoA [cytosol] + N-acetyl-LTE4 [cytosol] | several | - | ZDHHC19 | -
(reversible) (No35) | 7.21501e-06 prot_Q8N8M0 [extracellular] + pmet_HMR_1088_REV [cytosol] => CoA [cytosol] + N-acetyl-LTE4 [cytosol] | several | - | NAT16 | -
(reversible) (No36) | 7.21501e-06 prot_Q969W1 [extracellular] + pmet_HMR_1088_REV [cytosol] => CoA [cytosol] + N-acetyl-LTE4 [cytosol] | several | - | ZDHHC16 | -
(reversible) (No37) | 7.21501e-06 prot_Q56NI9 [extracellular] + pmet_HMR_1088_REV [cytosol] => CoA [cytosol] + N-acetyl-LTE4 [cytosol] | several | - | ESCO2 | -
(reversible) (No38) | 7.21501e-06 prot_Q6ZNC8 [extracellular] + pmet_HMR_1088_REV [cytosol] => CoA [cytosol] + N-acetyl-LTE4 [cytosol] | several | - | MBOAT1 | -
(reversible) (No39) | 7.21501e-06 prot_Q6UWP7 [extracellular] + pmet_HMR_1088_REV [cytosol] => CoA [cytosol] + N-acetyl-LTE4 [cytosol] | several | - | LCLAT1 | -
(reversible) (No40) | 0.00154321 prot_P61599 [extracellular] + pmet_HMR_1088_REV [cytosol] => CoA [cytosol] + N-acetyl-LTE4 [cytosol] | several | - | NAA20 | -
(reversible) (No41) | 7.21501e-06 prot_Q6UX98 [extracellular] + pmet_HMR_1088_REV [cytosol] => CoA [cytosol] + N-acetyl-LTE4 [cytosol] | several | - | ZDHHC24 | -
(reversible) (No42) | 7.21501e-06 prot_Q8IZN3 [extracellular] + pmet_HMR_1088_REV [cytosol] => CoA [cytosol] + N-acetyl-LTE4 [cytosol] | several | - | ZDHHC14 | -
(reversible) (No43) | 7.21501e-06 prot_Q8IVQ6 [extracellular] + pmet_HMR_1088_REV [cytosol] => CoA [cytosol] + N-acetyl-LTE4 [cytosol] | several | - | ZDHHC21 | -
(reversible) (No44) | 0.000383894 prot_Q643R3 [extracellular] + pmet_HMR_1088_REV [cytosol] => CoA [cytosol] + N-acetyl-LTE4 [cytosol] | several | - | LPCAT4 | -
(reversible) (No45) | 7.21501e-06 prot_Q8IUH4 [extracellular] + pmet_HMR_1088_REV [cytosol] => CoA [cytosol] + N-acetyl-LTE4 [cytosol] | several | - | ZDHHC13 | -
(reversible) (No46) | 7.21501e-06 prot_Q8N966 [extracellular] + pmet_HMR_1088_REV [cytosol] => CoA [cytosol] + N-acetyl-LTE4 [cytosol] | several | - | ZDHHC22 | -
(reversible) (No47) | 7.21501e-06 prot_Q96T53 [extracellular] + pmet_HMR_1088_REV [cytosol] => CoA [cytosol] + N-acetyl-LTE4 [cytosol] | several | - | MBOAT4 | -
(reversible) (No48) | 7.21501e-06 prot_Q5W0Z9 [extracellular] + pmet_HMR_1088_REV [cytosol] => CoA [cytosol] + N-acetyl-LTE4 [cytosol] | several | - | ZDHHC20 | -
(reversible) (No49) | 7.21501e-06 prot_Q8IYP9 [extracellular] + pmet_HMR_1088_REV [cytosol] => CoA [cytosol] + N-acetyl-LTE4 [cytosol] | several | - | ZDHHC23 | -
(reversible) (No50) | 7.21501e-06 prot_Q8IUH5 [extracellular] + pmet_HMR_1088_REV [cytosol] => CoA [cytosol] + N-acetyl-LTE4 [cytosol] | several | - | ZDHHC17 | -
(reversible) (No51) | 7.21501e-06 prot_Q9Y397 [extracellular] + pmet_HMR_1088_REV [cytosol] => CoA [cytosol] + N-acetyl-LTE4 [cytosol] | several | - | ZDHHC9 | -
(reversible) (No52) | 7.21501e-06 prot_Q9H8X9 [extracellular] + pmet_HMR_1088_REV [cytosol] => CoA [cytosol] + N-acetyl-LTE4 [cytosol] | several | - | ZDHHC11 | -
(reversible) (No53) | 7.21501e-06 prot_Q5SZD4 [extracellular] + pmet_HMR_1088_REV [cytosol] => CoA [cytosol] + N-acetyl-LTE4 [cytosol] | several | - | GLYATL3 | -
(reversible) (No54) | 7.21501e-06 prot_Q9NUE0 [extracellular] + pmet_HMR_1088_REV [cytosol] => CoA [cytosol] + N-acetyl-LTE4 [cytosol] | several | - | ZDHHC18 | -
(reversible) (No55) | 7.21501e-06 prot_P0C7U3 [extracellular] + pmet_HMR_1088_REV [cytosol] => CoA [cytosol] + N-acetyl-LTE4 [cytosol] | several | - | ZDHHC11B | -
(reversible) (No56) | 7.21501e-06 prot_Q93015 [extracellular] + pmet_HMR_1088_REV [cytosol] => CoA [cytosol] + N-acetyl-LTE4 [cytosol] | several | - | NAA80 | -
(reversible) (No1) | 7.21501e-06 prot_Q9H6R6 [extracellular] + pmet_HMR_1091_REV [nucleus] => CoA [nucleus] + N-acetyl-LTE4 [nucleus] | several | - | ZDHHC6 | -
(reversible) (No2) | 7.21501e-06 prot_Q5VTY9 [extracellular] + pmet_HMR_1091_REV [nucleus] => CoA [nucleus] + N-acetyl-LTE4 [nucleus] | several | - | HHAT | -
(reversible) (No3) | 0.000383894 prot_Q7L5N7 [extracellular] + pmet_HMR_1091_REV [nucleus] => CoA [nucleus] + N-acetyl-LTE4 [nucleus] | several | - | LPCAT2 | -
(reversible) (No4) | 7.21501e-06 prot_Q8WUY8 [extracellular] + pmet_HMR_1091_REV [nucleus] => CoA [nucleus] + N-acetyl-LTE4 [nucleus] | several | - | NAT14 | -
(reversible) (No5) | 7.21501e-06 prot_Q9Y371 [extracellular] + pmet_HMR_1091_REV [nucleus] => CoA [nucleus] + N-acetyl-LTE4 [nucleus] | several | - | SH3GLB1 | -
(reversible) (No6) | 7.21501e-06 prot_Q9ULC8 [extracellular] + pmet_HMR_1091_REV [nucleus] => CoA [nucleus] + N-acetyl-LTE4 [nucleus] | several | - | ZDHHC8 | -
(reversible) (No7) | 3.10945e-08 prot_Q9NST1 [extracellular] + pmet_HMR_1091_REV [nucleus] => CoA [nucleus] + N-acetyl-LTE4 [nucleus] | several | - | PNPLA3 | -
(reversible) (No8) | 9.25926e-05 prot_P41227 [extracellular] + pmet_HMR_1091_REV [nucleus] => CoA [nucleus] + N-acetyl-LTE4 [nucleus] | several | - | NAA10 | -
(reversible) (No9) | 7.21501e-06 prot_Q9H237 [extracellular] + pmet_HMR_1091_REV [nucleus] => CoA [nucleus] + N-acetyl-LTE4 [nucleus] | several | - | PORCN | -
(reversible) (No10) | 7.21501e-06 prot_Q96MV8 [extracellular] + pmet_HMR_1091_REV [nucleus] => CoA [nucleus] + N-acetyl-LTE4 [nucleus] | several | - | ZDHHC15 | -
(reversible) (No11) | 7.21501e-06 prot_Q8NCC3 [extracellular] + pmet_HMR_1091_REV [nucleus] => CoA [nucleus] + N-acetyl-LTE4 [nucleus] | several | - | PLA2G15 | -
(reversible) (No12) | 7.21501e-06 prot_Q9UIJ5 [extracellular] + pmet_HMR_1091_REV [nucleus] => CoA [nucleus] + N-acetyl-LTE4 [nucleus] | several | - | ZDHHC2 | -
(reversible) (No13) | 7.21501e-06 prot_O15498 [extracellular] + pmet_HMR_1091_REV [nucleus] => CoA [nucleus] + N-acetyl-LTE4 [nucleus] | several | - | YKT6 | -
(reversible) (No14) | 7.21501e-06 prot_Q9BTE0 [extracellular] + pmet_HMR_1091_REV [nucleus] => CoA [nucleus] + N-acetyl-LTE4 [nucleus] | several | - | NAT9 | -
(reversible) (No15) | 7.21501e-06 prot_Q86UY6 [extracellular] + pmet_HMR_1091_REV [nucleus] => CoA [nucleus] + N-acetyl-LTE4 [nucleus] | several | - | NAA40 | -
(reversible) (No16) | 0.000383894 prot_Q6P1A2 [extracellular] + pmet_HMR_1091_REV [nucleus] => CoA [nucleus] + N-acetyl-LTE4 [nucleus] | several | - | LPCAT3 | -
(reversible) (No17) | 0.00154321 prot_Q9GZZ1 [extracellular] + pmet_HMR_1091_REV [nucleus] => CoA [nucleus] + N-acetyl-LTE4 [nucleus] | several | - | NAA50 | -
(reversible) (No18) | 7.21501e-06 prot_Q9H7X0 [extracellular] + pmet_HMR_1091_REV [nucleus] => CoA [nucleus] + N-acetyl-LTE4 [nucleus] | several | - | NAA60 | -
(reversible) (No19) | 7.21501e-06 prot_Q92604 [extracellular] + pmet_HMR_1091_REV [nucleus] => CoA [nucleus] + N-acetyl-LTE4 [nucleus] | several | - | LPGAT1 | -
(reversible) (No20) | 7.21501e-06 prot_Q96N66 [extracellular] + pmet_HMR_1091_REV [nucleus] => CoA [nucleus] + N-acetyl-LTE4 [nucleus] | several | - | MBOAT7 | -
(reversible) (No21) | 7.21501e-06 prot_Q9NWW9 [extracellular] + pmet_HMR_1091_REV [nucleus] => CoA [nucleus] + N-acetyl-LTE4 [nucleus] | several | - | PLAAT2 | -
(reversible) (No22) | 7.21501e-06 prot_Q9H0A0 [extracellular] + pmet_HMR_1091_REV [nucleus] => CoA [nucleus] + N-acetyl-LTE4 [nucleus] | several | - | NAT10 | -
(reversible) (No23) | 7.21501e-06 prot_Q9NPG8 [extracellular] + pmet_HMR_1091_REV [nucleus] => CoA [nucleus] + N-acetyl-LTE4 [nucleus] | several | - | ZDHHC4 | -
(reversible) (No24) | 7.21501e-06 prot_Q5FWF5 [extracellular] + pmet_HMR_1091_REV [nucleus] => CoA [nucleus] + N-acetyl-LTE4 [nucleus] | several | - | ESCO1 | -
(reversible) (No25) | 7.21501e-06 prot_Q6ZWT7 [extracellular] + pmet_HMR_1091_REV [nucleus] => CoA [nucleus] + N-acetyl-LTE4 [nucleus] | several | - | MBOAT2 | -
(reversible) (No26) | 7.21501e-06 prot_Q9UHE5 [extracellular] + pmet_HMR_1091_REV [nucleus] => CoA [nucleus] + N-acetyl-LTE4 [nucleus] | several | - | NAT8 | -
(reversible) (No27) | 7.21501e-06 prot_Q9Y234 [extracellular] + pmet_HMR_1091_REV [nucleus] => CoA [nucleus] + N-acetyl-LTE4 [nucleus] | several | - | LIPT1 | -
(reversible) (No28) | 0.000383894 prot_Q8NF37 [extracellular] + pmet_HMR_1091_REV [nucleus] => CoA [nucleus] + N-acetyl-LTE4 [nucleus] | several | - | LPCAT1 | -
(reversible) (No29) | 7.21501e-06 prot_Q9NXF8 [extracellular] + pmet_HMR_1091_REV [nucleus] => CoA [nucleus] + N-acetyl-LTE4 [nucleus] | several | - | ZDHHC7 | -
(reversible) (No30) | 7.21501e-06 prot_Q9C0B5 [extracellular] + pmet_HMR_1091_REV [nucleus] => CoA [nucleus] + N-acetyl-LTE4 [nucleus] | several | - | ZDHHC5 | -
(reversible) (No31) | 7.21501e-06 prot_Q8WTX9 [extracellular] + pmet_HMR_1091_REV [nucleus] => CoA [nucleus] + N-acetyl-LTE4 [nucleus] | several | - | ZDHHC1 | -
(reversible) (No32) | 7.21501e-06 prot_Q96GR4 [extracellular] + pmet_HMR_1091_REV [nucleus] => CoA [nucleus] + N-acetyl-LTE4 [nucleus] | several | - | ZDHHC12 | -
(reversible) (No33) | 7.21501e-06 prot_Q9NYG2 [extracellular] + pmet_HMR_1091_REV [nucleus] => CoA [nucleus] + N-acetyl-LTE4 [nucleus] | several | - | ZDHHC3 | -
(reversible) (No34) | 7.21501e-06 prot_Q8WVZ1 [extracellular] + pmet_HMR_1091_REV [nucleus] => CoA [nucleus] + N-acetyl-LTE4 [nucleus] | several | - | ZDHHC19 | -
(reversible) (No35) | 7.21501e-06 prot_Q8N8M0 [extracellular] + pmet_HMR_1091_REV [nucleus] => CoA [nucleus] + N-acetyl-LTE4 [nucleus] | several | - | NAT16 | -
(reversible) (No36) | 7.21501e-06 prot_Q969W1 [extracellular] + pmet_HMR_1091_REV [nucleus] => CoA [nucleus] + N-acetyl-LTE4 [nucleus] | several | - | ZDHHC16 | -
(reversible) (No37) | 7.21501e-06 prot_Q56NI9 [extracellular] + pmet_HMR_1091_REV [nucleus] => CoA [nucleus] + N-acetyl-LTE4 [nucleus] | several | - | ESCO2 | -
(reversible) (No38) | 7.21501e-06 prot_Q6ZNC8 [extracellular] + pmet_HMR_1091_REV [nucleus] => CoA [nucleus] + N-acetyl-LTE4 [nucleus] | several | - | MBOAT1 | -
(reversible) (No39) | 7.21501e-06 prot_Q6UWP7 [extracellular] + pmet_HMR_1091_REV [nucleus] => CoA [nucleus] + N-acetyl-LTE4 [nucleus] | several | - | LCLAT1 | -
(reversible) (No40) | 0.00154321 prot_P61599 [extracellular] + pmet_HMR_1091_REV [nucleus] => CoA [nucleus] + N-acetyl-LTE4 [nucleus] | several | - | NAA20 | -
(reversible) (No41) | 7.21501e-06 prot_Q6UX98 [extracellular] + pmet_HMR_1091_REV [nucleus] => CoA [nucleus] + N-acetyl-LTE4 [nucleus] | several | - | ZDHHC24 | -
(reversible) (No42) | 7.21501e-06 prot_Q8IZN3 [extracellular] + pmet_HMR_1091_REV [nucleus] => CoA [nucleus] + N-acetyl-LTE4 [nucleus] | several | - | ZDHHC14 | -
(reversible) (No43) | 7.21501e-06 prot_Q8IVQ6 [extracellular] + pmet_HMR_1091_REV [nucleus] => CoA [nucleus] + N-acetyl-LTE4 [nucleus] | several | - | ZDHHC21 | -
(reversible) (No44) | 0.000383894 prot_Q643R3 [extracellular] + pmet_HMR_1091_REV [nucleus] => CoA [nucleus] + N-acetyl-LTE4 [nucleus] | several | - | LPCAT4 | -
(reversible) (No45) | 7.21501e-06 prot_Q8IUH4 [extracellular] + pmet_HMR_1091_REV [nucleus] => CoA [nucleus] + N-acetyl-LTE4 [nucleus] | several | - | ZDHHC13 | -
(reversible) (No46) | 7.21501e-06 prot_Q8N966 [extracellular] + pmet_HMR_1091_REV [nucleus] => CoA [nucleus] + N-acetyl-LTE4 [nucleus] | several | - | ZDHHC22 | -
(reversible) (No47) | 7.21501e-06 prot_Q96T53 [extracellular] + pmet_HMR_1091_REV [nucleus] => CoA [nucleus] + N-acetyl-LTE4 [nucleus] | several | - | MBOAT4 | -
(reversible) (No48) | 7.21501e-06 prot_Q5W0Z9 [extracellular] + pmet_HMR_1091_REV [nucleus] => CoA [nucleus] + N-acetyl-LTE4 [nucleus] | several | - | ZDHHC20 | -
(reversible) (No49) | 7.21501e-06 prot_Q8IYP9 [extracellular] + pmet_HMR_1091_REV [nucleus] => CoA [nucleus] + N-acetyl-LTE4 [nucleus] | several | - | ZDHHC23 | -
(reversible) (No50) | 7.21501e-06 prot_Q8IUH5 [extracellular] + pmet_HMR_1091_REV [nucleus] => CoA [nucleus] + N-acetyl-LTE4 [nucleus] | several | - | ZDHHC17 | -
(reversible) (No51) | 7.21501e-06 prot_Q9Y397 [extracellular] + pmet_HMR_1091_REV [nucleus] => CoA [nucleus] + N-acetyl-LTE4 [nucleus] | several | - | ZDHHC9 | -
(reversible) (No52) | 7.21501e-06 prot_Q9H8X9 [extracellular] + pmet_HMR_1091_REV [nucleus] => CoA [nucleus] + N-acetyl-LTE4 [nucleus] | several | - | ZDHHC11 | -
(reversible) (No53) | 7.21501e-06 prot_Q5SZD4 [extracellular] + pmet_HMR_1091_REV [nucleus] => CoA [nucleus] + N-acetyl-LTE4 [nucleus] | several | - | GLYATL3 | -
(reversible) (No54) | 7.21501e-06 prot_Q9NUE0 [extracellular] + pmet_HMR_1091_REV [nucleus] => CoA [nucleus] + N-acetyl-LTE4 [nucleus] | several | - | ZDHHC18 | -
(reversible) (No55) | 7.21501e-06 prot_P0C7U3 [extracellular] + pmet_HMR_1091_REV [nucleus] => CoA [nucleus] + N-acetyl-LTE4 [nucleus] | several | - | ZDHHC11B | -
(reversible) (No56) | 7.21501e-06 prot_Q93015 [extracellular] + pmet_HMR_1091_REV [nucleus] => CoA [nucleus] + N-acetyl-LTE4 [nucleus] | several | - | NAA80 | -
(reversible) (No1) | 0.0347222 prot_P09917 [extracellular] + pmet_HMR_1093_REV [cytosol] => 5,6-epoxytetraene [cytosol] + H2O [cytosol] + NADP+ [cytosol] | several | - | ALOX5 | -
(reversible) (No2) | 2.12044e-05 prot_P18054 [extracellular] + pmet_HMR_1093_REV [cytosol] => 5,6-epoxytetraene [cytosol] + H2O [cytosol] + NADP+ [cytosol] | several | - | ALOX12 | -
(reversible) (No1) | 1.55183e-06 prot_Q9BPX1 [extracellular] + pmet_HMR_1098_REV [cytosol] => 13,14-dihydro-15-oxo-lipoxin A4 [cytosol] + NADP+ [cytosol] | several | - | HSD17B14 | -
(reversible) (No2) | 0.0015753 prot_Q9H2F3 [extracellular] + pmet_HMR_1098_REV [cytosol] => 13,14-dihydro-15-oxo-lipoxin A4 [cytosol] + NADP+ [cytosol] | several | - | HSD3B7 | -
(reversible) (No3) | 1.55183e-06 prot_Q13268 [extracellular] + pmet_HMR_1098_REV [cytosol] => 13,14-dihydro-15-oxo-lipoxin A4 [cytosol] + NADP+ [cytosol] | several | - | DHRS2 | -
(reversible) (No4) | 1.55183e-06 prot_Q9BUP3 [extracellular] + pmet_HMR_1098_REV [cytosol] => 13,14-dihydro-15-oxo-lipoxin A4 [cytosol] + NADP+ [cytosol] | several | - | HTATIP2 | -
(reversible) (No5) | 0.505051 prot_Q8IZV5 [extracellular] + pmet_HMR_1098_REV [cytosol] => 13,14-dihydro-15-oxo-lipoxin A4 [cytosol] + NADP+ [cytosol] | several | - | RDH10 | -
(reversible) (No6) | 1.55183e-06 prot_Q5I0G3 [extracellular] + pmet_HMR_1098_REV [cytosol] => 13,14-dihydro-15-oxo-lipoxin A4 [cytosol] + NADP+ [cytosol] | several | - | MDH1B | -
(reversible) (No7) | 1.55183e-06 prot_Q96NR8 [extracellular] + pmet_HMR_1098_REV [cytosol] => 13,14-dihydro-15-oxo-lipoxin A4 [cytosol] + NADP+ [cytosol] | several | - | RDH12 | -
(reversible) (No8) | 1.55183e-06 prot_Q8N4T8 [extracellular] + pmet_HMR_1098_REV [cytosol] => 13,14-dihydro-15-oxo-lipoxin A4 [cytosol] + NADP+ [cytosol] | several | - | CBR4 | -
(reversible) (No9) | 1.55183e-06 prot_Q13363 [extracellular] + pmet_HMR_1098_REV [cytosol] => 13,14-dihydro-15-oxo-lipoxin A4 [cytosol] + NADP+ [cytosol] | several | - | CTBP1 | -
(reversible) (No10) | 1.55183e-06 prot_Q8NBN7 [extracellular] + pmet_HMR_1098_REV [cytosol] => 13,14-dihydro-15-oxo-lipoxin A4 [cytosol] + NADP+ [cytosol] | several | - | RDH13 | -
(reversible) (No11) | 0.000548246 prot_Q9BUT1 [extracellular] + pmet_HMR_1098_REV [cytosol] => 13,14-dihydro-15-oxo-lipoxin A4 [cytosol] + NADP+ [cytosol] | several | - | BDH2 | -
(reversible) (No12) | 1.55183e-06 prot_Q7Z5J1 [extracellular] + pmet_HMR_1098_REV [cytosol] => 13,14-dihydro-15-oxo-lipoxin A4 [cytosol] + NADP+ [cytosol] | several | - | HSD11B1L | -
(reversible) (No13) | 1.55183e-06 prot_Q8NEX9 [extracellular] + pmet_HMR_1098_REV [cytosol] => 13,14-dihydro-15-oxo-lipoxin A4 [cytosol] + NADP+ [cytosol] | several | - | SDR9C7 | -
(reversible) (No14) | 0.0138889 prot_Q8N3Y7 [extracellular] + pmet_HMR_1098_REV [cytosol] => 13,14-dihydro-15-oxo-lipoxin A4 [cytosol] + NADP+ [cytosol] | several | - | SDR16C5 | -
(reversible) (No15) | 1.55183e-06 prot_P80365 [extracellular] + pmet_HMR_1098_REV [cytosol] => 13,14-dihydro-15-oxo-lipoxin A4 [cytosol] + NADP+ [cytosol] | several | - | HSD11B2 | -
(reversible) (No16) | 1.55183e-06 prot_A6NKP2 [extracellular] + pmet_HMR_1098_REV [cytosol] => 13,14-dihydro-15-oxo-lipoxin A4 [cytosol] + NADP+ [cytosol] | several | - | SDR42E2 | -
(reversible) (No17) | 1.55183e-06 prot_Q8WUS8 [extracellular] + pmet_HMR_1098_REV [cytosol] => 13,14-dihydro-15-oxo-lipoxin A4 [cytosol] + NADP+ [cytosol] | several | - | SDR42E1 | -
(reversible) (No18) | 0.00019425 prot_Q04828 [extracellular] + pmet_HMR_1098_REV [cytosol] => 13,14-dihydro-15-oxo-lipoxin A4 [cytosol] + NADP+ [cytosol] | several | - | AKR1C1 | -
(reversible) (No19) | 5.77741e-08 prot_P11766 [extracellular] + pmet_HMR_1098_REV [cytosol] => 13,14-dihydro-15-oxo-lipoxin A4 [cytosol] + NADP+ [cytosol] | several | - | ADH5 | -
(reversible) (No20) | 1.55183e-06 prot_O60218 [extracellular] + pmet_HMR_1098_REV [cytosol] => 13,14-dihydro-15-oxo-lipoxin A4 [cytosol] + NADP+ [cytosol] | several | - | AKR1B10 | -
(reversible) (No21) | 4.78927e-05 prot_Q8NBQ5 [extracellular] + pmet_HMR_1098_REV [cytosol] => 13,14-dihydro-15-oxo-lipoxin A4 [cytosol] + NADP+ [cytosol] | several | - | HSD17B11 | -
(reversible) (No22) | 0.0036075 prot_P17516 [extracellular] + pmet_HMR_1098_REV [cytosol] => 13,14-dihydro-15-oxo-lipoxin A4 [cytosol] + NADP+ [cytosol] | several | - | AKR1C4 | -
(reversible) (No23) | 4.78927e-05 prot_Q92506 [extracellular] + pmet_HMR_1098_REV [cytosol] => 13,14-dihydro-15-oxo-lipoxin A4 [cytosol] + NADP+ [cytosol] | several | - | HSD17B8 | -
(reversible) (No24) | 4.78927e-05 prot_C9JRZ8 [extracellular] + pmet_HMR_1098_REV [cytosol] => 13,14-dihydro-15-oxo-lipoxin A4 [cytosol] + NADP+ [cytosol] | several | - | AKR1B15 | -
(reversible) (No25) | 1.55183e-06 prot_Q9HBH5 [extracellular] + pmet_HMR_1098_REV [cytosol] => 13,14-dihydro-15-oxo-lipoxin A4 [cytosol] + NADP+ [cytosol] | several | - | RDH14 | -
(reversible) (No1) | 1.55183e-06 prot_Q9BTZ2 [extracellular] + pmet_HMR_1116_REV [cytosol] => 12-oxo-10,11-dihydro-20-COOH-LTB4 [cytosol] + NADP+ [cytosol] | several | - | DHRS4 | -
(reversible) (No2) | 1.55183e-06 prot_P16152 [extracellular] + pmet_HMR_1116_REV [cytosol] => 12-oxo-10,11-dihydro-20-COOH-LTB4 [cytosol] + NADP+ [cytosol] | several | - | CBR1 | -
(reversible) (No3) | 1.55183e-06 prot_O75828 [extracellular] + pmet_HMR_1116_REV [cytosol] => 12-oxo-10,11-dihydro-20-COOH-LTB4 [cytosol] + NADP+ [cytosol] | several | - | CBR3 | -
(reversible) (No1) | 1.55183e-06 prot_Q9BTZ2 [extracellular] + pmet_HMR_1117_REV [endoplasmic reticulum] => 12-oxo-10,11-dihydro-20-COOH-LTB4 [endoplasmic reticulum] + NADP+ [endoplasmic reticulum] | several | - | DHRS4 | -
(reversible) (No2) | 1.55183e-06 prot_P16152 [extracellular] + pmet_HMR_1117_REV [endoplasmic reticulum] => 12-oxo-10,11-dihydro-20-COOH-LTB4 [endoplasmic reticulum] + NADP+ [endoplasmic reticulum] | several | - | CBR1 | -
(reversible) (No3) | 1.55183e-06 prot_O75828 [extracellular] + pmet_HMR_1117_REV [endoplasmic reticulum] => 12-oxo-10,11-dihydro-20-COOH-LTB4 [endoplasmic reticulum] + NADP+ [endoplasmic reticulum] | several | - | CBR3 | -
(reversible) (No1) | 2.89352e-08 prot_P10620 [extracellular] + pmet_HMR_1119_REV [cytosol] => 12-keto-LTB4 [cytosol] + GSH [cytosol] | several | - | MGST1 | -
(reversible) (No2) | 2.89352e-08 prot_Q9H4Y5 [extracellular] + pmet_HMR_1119_REV [cytosol] => 12-keto-LTB4 [cytosol] + GSH [cytosol] | several | - | GSTO2 | -
(reversible) (No3) | 2.89352e-08 prot_P09211 [extracellular] + pmet_HMR_1119_REV [cytosol] => 12-keto-LTB4 [cytosol] + GSH [cytosol] | several | - | GSTP1 | -
(reversible) (No4) | 2.89352e-08 prot_Q99735 [extracellular] + pmet_HMR_1119_REV [cytosol] => 12-keto-LTB4 [cytosol] + GSH [cytosol] | several | - | MGST2 | -
(reversible) (No5) | 2.89352e-08 prot_O43708 [extracellular] + pmet_HMR_1119_REV [cytosol] => 12-keto-LTB4 [cytosol] + GSH [cytosol] | several | - | GSTZ1 | -
(reversible) (No6) | 2.89352e-08 prot_P0CG30 [extracellular] + pmet_HMR_1119_REV [cytosol] => 12-keto-LTB4 [cytosol] + GSH [cytosol] | several | - | GSTT2B | -
(reversible) (No7) | 2.89352e-08 prot_P09488 [extracellular] + pmet_HMR_1119_REV [cytosol] => 12-keto-LTB4 [cytosol] + GSH [cytosol] | several | - | GSTM1 | -
(reversible) (No8) | 2.89352e-08 prot_P46439 [extracellular] + pmet_HMR_1119_REV [cytosol] => 12-keto-LTB4 [cytosol] + GSH [cytosol] | several | - | GSTM5 | -
(reversible) (No9) | 2.89352e-08 prot_P21266 [extracellular] + pmet_HMR_1119_REV [cytosol] => 12-keto-LTB4 [cytosol] + GSH [cytosol] | several | - | GSTM3 | -
(reversible) (No10) | 2.89352e-08 prot_O14880 [extracellular] + pmet_HMR_1119_REV [cytosol] => 12-keto-LTB4 [cytosol] + GSH [cytosol] | several | - | MGST3 | -
(reversible) (No11) | 3.7037e-06 prot_O14684 [extracellular] + pmet_HMR_1119_REV [cytosol] => 12-keto-LTB4 [cytosol] + GSH [cytosol] | several | - | PTGES | -
(reversible) (No12) | 2.89352e-08 prot_P78417 [extracellular] + pmet_HMR_1119_REV [cytosol] => 12-keto-LTB4 [cytosol] + GSH [cytosol] | several | - | GSTO1 | -
(reversible) (No13) | 2.89352e-08 prot_O60760 [extracellular] + pmet_HMR_1119_REV [cytosol] => 12-keto-LTB4 [cytosol] + GSH [cytosol] | several | - | HPGDS | -
(reversible) (No14) | 2.89352e-08 prot_Q03013 [extracellular] + pmet_HMR_1119_REV [cytosol] => 12-keto-LTB4 [cytosol] + GSH [cytosol] | several | - | GSTM4 | -
(reversible) (No15) | 2.89352e-08 prot_O15217 [extracellular] + pmet_HMR_1119_REV [cytosol] => 12-keto-LTB4 [cytosol] + GSH [cytosol] | several | - | GSTA4 | -
(reversible) (No16) | 2.89352e-08 prot_Q16772 [extracellular] + pmet_HMR_1119_REV [cytosol] => 12-keto-LTB4 [cytosol] + GSH [cytosol] | several | - | GSTA3 | -
(reversible) (No17) | 2.89352e-08 prot_Q7RTV2 [extracellular] + pmet_HMR_1119_REV [cytosol] => 12-keto-LTB4 [cytosol] + GSH [cytosol] | several | - | GSTA5 | -
(reversible) (No18) | 2.89352e-08 prot_Q9Y2Q3 [extracellular] + pmet_HMR_1119_REV [cytosol] => 12-keto-LTB4 [cytosol] + GSH [cytosol] | several | - | GSTK1 | -
(reversible) (No19) | 2.89352e-08 prot_P28161 [extracellular] + pmet_HMR_1119_REV [cytosol] => 12-keto-LTB4 [cytosol] + GSH [cytosol] | several | - | GSTM2 | -
(reversible) (No20) | 2.89352e-08 prot_P08263 [extracellular] + pmet_HMR_1119_REV [cytosol] => 12-keto-LTB4 [cytosol] + GSH [cytosol] | several | - | GSTA1 | -
(reversible) (No21) | 2.89352e-08 prot_P09210 [extracellular] + pmet_HMR_1119_REV [cytosol] => 12-keto-LTB4 [cytosol] + GSH [cytosol] | several | - | GSTA2 | -
(reversible) (No1) | 2.89352e-08 prot_P10620 [extracellular] + pmet_HMR_1120_REV [mitochondria] => 12-keto-LTB4 [mitochondria] + GSH [mitochondria] | several | - | MGST1 | -
(reversible) (No2) | 2.89352e-08 prot_Q9H4Y5 [extracellular] + pmet_HMR_1120_REV [mitochondria] => 12-keto-LTB4 [mitochondria] + GSH [mitochondria] | several | - | GSTO2 | -
(reversible) (No3) | 2.89352e-08 prot_P09211 [extracellular] + pmet_HMR_1120_REV [mitochondria] => 12-keto-LTB4 [mitochondria] + GSH [mitochondria] | several | - | GSTP1 | -
(reversible) (No4) | 2.89352e-08 prot_Q99735 [extracellular] + pmet_HMR_1120_REV [mitochondria] => 12-keto-LTB4 [mitochondria] + GSH [mitochondria] | several | - | MGST2 | -
(reversible) (No5) | 2.89352e-08 prot_O43708 [extracellular] + pmet_HMR_1120_REV [mitochondria] => 12-keto-LTB4 [mitochondria] + GSH [mitochondria] | several | - | GSTZ1 | -
(reversible) (No6) | 2.89352e-08 prot_P0CG30 [extracellular] + pmet_HMR_1120_REV [mitochondria] => 12-keto-LTB4 [mitochondria] + GSH [mitochondria] | several | - | GSTT2B | -
(reversible) (No7) | 2.89352e-08 prot_P09488 [extracellular] + pmet_HMR_1120_REV [mitochondria] => 12-keto-LTB4 [mitochondria] + GSH [mitochondria] | several | - | GSTM1 | -
(reversible) (No8) | 2.89352e-08 prot_P46439 [extracellular] + pmet_HMR_1120_REV [mitochondria] => 12-keto-LTB4 [mitochondria] + GSH [mitochondria] | several | - | GSTM5 | -
(reversible) (No9) | 2.89352e-08 prot_P21266 [extracellular] + pmet_HMR_1120_REV [mitochondria] => 12-keto-LTB4 [mitochondria] + GSH [mitochondria] | several | - | GSTM3 | -
(reversible) (No10) | 2.89352e-08 prot_O14880 [extracellular] + pmet_HMR_1120_REV [mitochondria] => 12-keto-LTB4 [mitochondria] + GSH [mitochondria] | several | - | MGST3 | -
(reversible) (No11) | 3.7037e-06 prot_O14684 [extracellular] + pmet_HMR_1120_REV [mitochondria] => 12-keto-LTB4 [mitochondria] + GSH [mitochondria] | several | - | PTGES | -
(reversible) (No12) | 2.89352e-08 prot_P78417 [extracellular] + pmet_HMR_1120_REV [mitochondria] => 12-keto-LTB4 [mitochondria] + GSH [mitochondria] | several | - | GSTO1 | -
(reversible) (No13) | 2.89352e-08 prot_O60760 [extracellular] + pmet_HMR_1120_REV [mitochondria] => 12-keto-LTB4 [mitochondria] + GSH [mitochondria] | several | - | HPGDS | -
(reversible) (No14) | 2.89352e-08 prot_Q03013 [extracellular] + pmet_HMR_1120_REV [mitochondria] => 12-keto-LTB4 [mitochondria] + GSH [mitochondria] | several | - | GSTM4 | -
(reversible) (No15) | 2.89352e-08 prot_O15217 [extracellular] + pmet_HMR_1120_REV [mitochondria] => 12-keto-LTB4 [mitochondria] + GSH [mitochondria] | several | - | GSTA4 | -
(reversible) (No16) | 2.89352e-08 prot_Q16772 [extracellular] + pmet_HMR_1120_REV [mitochondria] => 12-keto-LTB4 [mitochondria] + GSH [mitochondria] | several | - | GSTA3 | -
(reversible) (No17) | 2.89352e-08 prot_Q7RTV2 [extracellular] + pmet_HMR_1120_REV [mitochondria] => 12-keto-LTB4 [mitochondria] + GSH [mitochondria] | several | - | GSTA5 | -
(reversible) (No18) | 2.89352e-08 prot_Q9Y2Q3 [extracellular] + pmet_HMR_1120_REV [mitochondria] => 12-keto-LTB4 [mitochondria] + GSH [mitochondria] | several | - | GSTK1 | -
(reversible) (No19) | 2.89352e-08 prot_P28161 [extracellular] + pmet_HMR_1120_REV [mitochondria] => 12-keto-LTB4 [mitochondria] + GSH [mitochondria] | several | - | GSTM2 | -
(reversible) (No20) | 2.89352e-08 prot_P08263 [extracellular] + pmet_HMR_1120_REV [mitochondria] => 12-keto-LTB4 [mitochondria] + GSH [mitochondria] | several | - | GSTA1 | -
(reversible) (No21) | 2.89352e-08 prot_P09210 [extracellular] + pmet_HMR_1120_REV [mitochondria] => 12-keto-LTB4 [mitochondria] + GSH [mitochondria] | several | - | GSTA2 | -
(reversible) (No1) | 2.89352e-08 prot_P10620 [extracellular] + pmet_HMR_1121_REV [endoplasmic reticulum] => 12-keto-LTB4 [endoplasmic reticulum] + GSH [endoplasmic reticulum] | several | - | MGST1 | -
(reversible) (No2) | 2.89352e-08 prot_Q9H4Y5 [extracellular] + pmet_HMR_1121_REV [endoplasmic reticulum] => 12-keto-LTB4 [endoplasmic reticulum] + GSH [endoplasmic reticulum] | several | - | GSTO2 | -
(reversible) (No3) | 2.89352e-08 prot_P09211 [extracellular] + pmet_HMR_1121_REV [endoplasmic reticulum] => 12-keto-LTB4 [endoplasmic reticulum] + GSH [endoplasmic reticulum] | several | - | GSTP1 | -
(reversible) (No4) | 2.89352e-08 prot_Q99735 [extracellular] + pmet_HMR_1121_REV [endoplasmic reticulum] => 12-keto-LTB4 [endoplasmic reticulum] + GSH [endoplasmic reticulum] | several | - | MGST2 | -
(reversible) (No5) | 2.89352e-08 prot_O43708 [extracellular] + pmet_HMR_1121_REV [endoplasmic reticulum] => 12-keto-LTB4 [endoplasmic reticulum] + GSH [endoplasmic reticulum] | several | - | GSTZ1 | -
(reversible) (No6) | 2.89352e-08 prot_P0CG30 [extracellular] + pmet_HMR_1121_REV [endoplasmic reticulum] => 12-keto-LTB4 [endoplasmic reticulum] + GSH [endoplasmic reticulum] | several | - | GSTT2B | -
(reversible) (No7) | 2.89352e-08 prot_P09488 [extracellular] + pmet_HMR_1121_REV [endoplasmic reticulum] => 12-keto-LTB4 [endoplasmic reticulum] + GSH [endoplasmic reticulum] | several | - | GSTM1 | -
(reversible) (No8) | 2.89352e-08 prot_P46439 [extracellular] + pmet_HMR_1121_REV [endoplasmic reticulum] => 12-keto-LTB4 [endoplasmic reticulum] + GSH [endoplasmic reticulum] | several | - | GSTM5 | -
(reversible) (No9) | 2.89352e-08 prot_P21266 [extracellular] + pmet_HMR_1121_REV [endoplasmic reticulum] => 12-keto-LTB4 [endoplasmic reticulum] + GSH [endoplasmic reticulum] | several | - | GSTM3 | -
(reversible) (No10) | 2.89352e-08 prot_O14880 [extracellular] + pmet_HMR_1121_REV [endoplasmic reticulum] => 12-keto-LTB4 [endoplasmic reticulum] + GSH [endoplasmic reticulum] | several | - | MGST3 | -
(reversible) (No11) | 3.7037e-06 prot_O14684 [extracellular] + pmet_HMR_1121_REV [endoplasmic reticulum] => 12-keto-LTB4 [endoplasmic reticulum] + GSH [endoplasmic reticulum] | several | - | PTGES | -
(reversible) (No12) | 2.89352e-08 prot_P78417 [extracellular] + pmet_HMR_1121_REV [endoplasmic reticulum] => 12-keto-LTB4 [endoplasmic reticulum] + GSH [endoplasmic reticulum] | several | - | GSTO1 | -
(reversible) (No13) | 2.89352e-08 prot_O60760 [extracellular] + pmet_HMR_1121_REV [endoplasmic reticulum] => 12-keto-LTB4 [endoplasmic reticulum] + GSH [endoplasmic reticulum] | several | - | HPGDS | -
(reversible) (No14) | 2.89352e-08 prot_Q03013 [extracellular] + pmet_HMR_1121_REV [endoplasmic reticulum] => 12-keto-LTB4 [endoplasmic reticulum] + GSH [endoplasmic reticulum] | several | - | GSTM4 | -
(reversible) (No15) | 2.89352e-08 prot_O15217 [extracellular] + pmet_HMR_1121_REV [endoplasmic reticulum] => 12-keto-LTB4 [endoplasmic reticulum] + GSH [endoplasmic reticulum] | several | - | GSTA4 | -
(reversible) (No16) | 2.89352e-08 prot_Q16772 [extracellular] + pmet_HMR_1121_REV [endoplasmic reticulum] => 12-keto-LTB4 [endoplasmic reticulum] + GSH [endoplasmic reticulum] | several | - | GSTA3 | -
(reversible) (No17) | 2.89352e-08 prot_Q7RTV2 [extracellular] + pmet_HMR_1121_REV [endoplasmic reticulum] => 12-keto-LTB4 [endoplasmic reticulum] + GSH [endoplasmic reticulum] | several | - | GSTA5 | -
(reversible) (No18) | 2.89352e-08 prot_Q9Y2Q3 [extracellular] + pmet_HMR_1121_REV [endoplasmic reticulum] => 12-keto-LTB4 [endoplasmic reticulum] + GSH [endoplasmic reticulum] | several | - | GSTK1 | -
(reversible) (No19) | 2.89352e-08 prot_P28161 [extracellular] + pmet_HMR_1121_REV [endoplasmic reticulum] => 12-keto-LTB4 [endoplasmic reticulum] + GSH [endoplasmic reticulum] | several | - | GSTM2 | -
(reversible) (No20) | 2.89352e-08 prot_P08263 [extracellular] + pmet_HMR_1121_REV [endoplasmic reticulum] => 12-keto-LTB4 [endoplasmic reticulum] + GSH [endoplasmic reticulum] | several | - | GSTA1 | -
(reversible) (No21) | 2.89352e-08 prot_P09210 [extracellular] + pmet_HMR_1121_REV [endoplasmic reticulum] => 12-keto-LTB4 [endoplasmic reticulum] + GSH [endoplasmic reticulum] | several | - | GSTA2 | -
(reversible) (No1) | 2.89352e-08 prot_P10620 [extracellular] + pmet_HMR_1122_REV [peroxisome] => 12-keto-LTB4 [peroxisome] + GSH [peroxisome] | several | - | MGST1 | -
(reversible) (No2) | 2.89352e-08 prot_Q9H4Y5 [extracellular] + pmet_HMR_1122_REV [peroxisome] => 12-keto-LTB4 [peroxisome] + GSH [peroxisome] | several | - | GSTO2 | -
(reversible) (No3) | 2.89352e-08 prot_P09211 [extracellular] + pmet_HMR_1122_REV [peroxisome] => 12-keto-LTB4 [peroxisome] + GSH [peroxisome] | several | - | GSTP1 | -
(reversible) (No4) | 2.89352e-08 prot_Q99735 [extracellular] + pmet_HMR_1122_REV [peroxisome] => 12-keto-LTB4 [peroxisome] + GSH [peroxisome] | several | - | MGST2 | -
(reversible) (No5) | 2.89352e-08 prot_O43708 [extracellular] + pmet_HMR_1122_REV [peroxisome] => 12-keto-LTB4 [peroxisome] + GSH [peroxisome] | several | - | GSTZ1 | -
(reversible) (No6) | 2.89352e-08 prot_P0CG30 [extracellular] + pmet_HMR_1122_REV [peroxisome] => 12-keto-LTB4 [peroxisome] + GSH [peroxisome] | several | - | GSTT2B | -
(reversible) (No7) | 2.89352e-08 prot_P09488 [extracellular] + pmet_HMR_1122_REV [peroxisome] => 12-keto-LTB4 [peroxisome] + GSH [peroxisome] | several | - | GSTM1 | -
(reversible) (No8) | 2.89352e-08 prot_P46439 [extracellular] + pmet_HMR_1122_REV [peroxisome] => 12-keto-LTB4 [peroxisome] + GSH [peroxisome] | several | - | GSTM5 | -
(reversible) (No9) | 2.89352e-08 prot_P21266 [extracellular] + pmet_HMR_1122_REV [peroxisome] => 12-keto-LTB4 [peroxisome] + GSH [peroxisome] | several | - | GSTM3 | -
(reversible) (No10) | 2.89352e-08 prot_O14880 [extracellular] + pmet_HMR_1122_REV [peroxisome] => 12-keto-LTB4 [peroxisome] + GSH [peroxisome] | several | - | MGST3 | -
(reversible) (No11) | 3.7037e-06 prot_O14684 [extracellular] + pmet_HMR_1122_REV [peroxisome] => 12-keto-LTB4 [peroxisome] + GSH [peroxisome] | several | - | PTGES | -
(reversible) (No12) | 2.89352e-08 prot_P78417 [extracellular] + pmet_HMR_1122_REV [peroxisome] => 12-keto-LTB4 [peroxisome] + GSH [peroxisome] | several | - | GSTO1 | -
(reversible) (No13) | 2.89352e-08 prot_O60760 [extracellular] + pmet_HMR_1122_REV [peroxisome] => 12-keto-LTB4 [peroxisome] + GSH [peroxisome] | several | - | HPGDS | -
(reversible) (No14) | 2.89352e-08 prot_Q03013 [extracellular] + pmet_HMR_1122_REV [peroxisome] => 12-keto-LTB4 [peroxisome] + GSH [peroxisome] | several | - | GSTM4 | -
(reversible) (No15) | 2.89352e-08 prot_O15217 [extracellular] + pmet_HMR_1122_REV [peroxisome] => 12-keto-LTB4 [peroxisome] + GSH [peroxisome] | several | - | GSTA4 | -
(reversible) (No16) | 2.89352e-08 prot_Q16772 [extracellular] + pmet_HMR_1122_REV [peroxisome] => 12-keto-LTB4 [peroxisome] + GSH [peroxisome] | several | - | GSTA3 | -
(reversible) (No17) | 2.89352e-08 prot_Q7RTV2 [extracellular] + pmet_HMR_1122_REV [peroxisome] => 12-keto-LTB4 [peroxisome] + GSH [peroxisome] | several | - | GSTA5 | -
(reversible) (No18) | 2.89352e-08 prot_Q9Y2Q3 [extracellular] + pmet_HMR_1122_REV [peroxisome] => 12-keto-LTB4 [peroxisome] + GSH [peroxisome] | several | - | GSTK1 | -
(reversible) (No19) | 2.89352e-08 prot_P28161 [extracellular] + pmet_HMR_1122_REV [peroxisome] => 12-keto-LTB4 [peroxisome] + GSH [peroxisome] | several | - | GSTM2 | -
(reversible) (No20) | 2.89352e-08 prot_P08263 [extracellular] + pmet_HMR_1122_REV [peroxisome] => 12-keto-LTB4 [peroxisome] + GSH [peroxisome] | several | - | GSTA1 | -
(reversible) (No21) | 2.89352e-08 prot_P09210 [extracellular] + pmet_HMR_1122_REV [peroxisome] => 12-keto-LTB4 [peroxisome] + GSH [peroxisome] | several | - | GSTA2 | -

Subsystem: Transport